One subsystem of SRR9220375.asm1 (Gibbons-Lab/2021_microbiome_course_data), a genome-scale metabolic model of an organism or community that the file does not name: 11 reactions and 9 genes.
The model file names no subsystems; reactions are grouped by the subsystem or pathway that their identifiers have in BiGG, VMH, KEGG or MetaCyc, so a group may be only a fragment of its pathway.

1. 6-phospho-beta-galactosidase
   H2O + Lactose-6-phosphate <-> D-Galactose 6-phosphate + Beta-D-Glucose  (cytosol)
   Genes: k141_203_189

2. ATP D-glucose 6-phosphotransferase
   ATP + Beta-D-Glucose -> ADP + Beta D glucose 6 phosphate + H+  (cytosol)
   Genes: k141_1648_4

3. Arbutin 6-phosphate glucohydrolase
   Arbutin 6-phosphate + H2O -> Beta D glucose 6 phosphate + Hydroquinone  (cytosol)
   Genes: k141_695_68

4. Acetate CoA ligase AMP-forming
   Acetate + ATP -> Acetyl adenylate + Diphosphate  (cytosol)
   Genes: k141_847_5

5. Acetyl adenylate CoA ligase AMP-forming
   Acetyl adenylate + CoA <-> Acetyl-CoA + AMP  (cytosol)
   Genes: k141_847_5

6. Aldose 1-epimerase, EC 5.1.3.3
   Alpha D-glucose <-> D-Glucose  (cytosol)
   Genes: k141_1290_3

7. Hexokinase (D-glucose:ATP)
   ATP + D-Glucose -> ADP + D-Glucose 6-phosphate + H+  (cytosol)
   Genes: k141_1648_4

8. Hexokinase (D-fructose:ATP)
   ATP + D-Fructose -> ADP + D-Fructose 6-phosphate + H+  (cytosol)
   Genes: k141_1334_46

9. NAD synthase (nh3)
   ATP + Deamino-NAD+ + Ammonium -> AMP + NAD+ + Diphosphate + H+  (cytosol)
   Genes: k141_1206_242

10. Ribokinase reversible
   ATP + D-Ribose -> ADP + Alpha-D-Ribose 5-phosphate + H+  (cytosol)
   Genes: k141_203_220

11. Tagatose-6-phosphate kinase
   ATP + D-Tagatose 6-phosphate -> ADP + D-Tagatose 1,6-biphosphate + H+  (cytosol)
   Genes: k141_770_66

Genes: k141_203_189, k141_847_5, k141_695_68, k141_1648_4, k141_1290_3, k141_1334_46, k141_1206_242, k141_203_220, k141_770_66

Subsystem: Carbohydrate Metabolism